De Novo Triacylglycerol Biosynthesis TG(14:0/14:0/18:1(11Z)) (SMP0072658, PW073674)

Organism: Bos taurus
Category: Metabolic

Reactions:
1. NADH + Dihydroxyacetone phosphate + Hydrogen Ion => NAD + Glycerol 3-phosphate; catalyst: Glycerol-3-phosphate dehydrogenase [NAD(+)], cytoplasmic (GPD1)
2. Tetradecanoyl-CoA + Glycerol 3-phosphate => Coenzyme A + LPA(14:0/0:0); catalyst: Dihydroxyacetone phosphate acyltransferase (GNPAT)
3. Transport: LPA(14:0/0:0) [Mitochondrial Outer Membrane] => LPA(14:0/0:0) [Endoplasmic Reticulum Membrane]
4. LPA(14:0/0:0) + Tetradecanoyl-CoA => Coenzyme A + PA(14:0/14:0); catalyst: 1-acyl-sn-glycerol-3-phosphate acyltransferase alpha (AGPAT1)
5. PA(14:0/14:0) + Water => DG(14:0/14:0/0:0) + Phosphate; catalyst: Lipin 1 (LPIN1)
6. DG(14:0/14:0/0:0) + cis-Vaccenoyl-CoA => Coenzyme A + TG(14:0/14:0/18:1(11Z)); catalyst: Diacylglycerol O-acyltransferase 1 (DGAT1)

Linked pathways:
Glycolysis via Dihydroxyacetone phosphate

Proteins:
Glycerol-3-phosphate dehydrogenase [NAD(+)], cytoplasmic (GPD1, Q5EA88); Dihydroxyacetone phosphate acyltransferase (GNPAT, A4IF87); Lipin 1 (LPIN1, E1BPE8); Diacylglycerol O-acyltransferase 1 (DGAT1, Q8MK44); 1-acyl-sn-glycerol-3-phosphate acyltransferase alpha (AGPAT1, Q95JH2)

Metabolites:
Coenzyme A; DG(14:0/14:0/0:0); Dihydroxyacetone phosphate; Glycerol 3-phosphate; Hydrogen Ion; LPA(14:0/0:0); NAD; NADH; PA(14:0/14:0); Phosphate; TG(14:0/14:0/18:1(11Z)); Tetradecanoyl-CoA; Water; cis-Vaccenoyl-CoA

Description:
A triglyceride (TG, triacylglycerol, TAG, or triacylglyceride) is an ester derived from glycerol and three fatty acids. Triglycerides are the main constituents of body fat in humans and other animals, as well as vegetable fat. They are also present in the blood to enable the bidirectional transference of adipose fat and blood glucose from the liver, and are a major component of human skin oils (Wikipedia). De novo biosynthesis of triglycerides is also known as the phosphatidic acid pathway, and it is mainly associated with the liver and adipose tissue. All membrane-localized enzymes are coloured dark green in the image. First, dihydroxyacetone phosphate (or glycerone phosphate) from glycolysis is used by the cytosolic enzyme glycerol-3-phosphate dehydrogenase [NAD(+)] to synthesize sn-glycerol 3-phosphate. Second, the mitochondrial outer membrane enzyme glycerol-3-phosphate acyltransferase esterifies an acyl-group to the sn-1 position of sn-glycerol 3-phosphate to form 1-acyl-sn-glycerol 3-phosphate (lysophosphatidic acid or LPA). The next three steps are localized to the endoplasmic reticulum membrane. The enzyme 1-acyl-sn-glycerol-3-phosphate acyltransferase converts LPA into phosphatidic acid (1,2-diacyl-sn-glycerol 3-phosphate) by esterifying an acyl-group to the sn-2 position of the glycerol backbone. Next, magnesium-dependent phosphatidate phosphatase catalyzes the conversion of phosphatidic acid into diacylglycerol. Last, the enzyme diacylglycerol O-acyltransferase synthesizes triacylglycerol from diacylglycerol and a fatty acyl-CoA.